AGORA2 Escherichia coli KTE144: Citric acid cycle
Organism: Escherichia coli KTE144
26 reactions and 39 genes.

- Citrate <-> cis-Aconitate + Water in the cytosol. aconitase (half-reaction A, Citrate hydro-lyase) (EC 4.2.1.3), encoded by A1YY_RS00655 or (A1YY_RS16870 and (WP_001599753.1 or A1YY_RS16870)). MetaNetX MNXR443.
- cis-Aconitate + Water <-> Isocitrate in the cytosol. aconitase (half-reaction B, Isocitrate hydro-lyase) (EC 4.2.1.3), encoded by A1YY_RS00655 or ((WP_001599753.1 or A1YY_RS16870) and A1YY_RS16870). MetaNetX MNXR30609.
- Isocitrate + Nicotinamide adenine dinucleotide -> 2-Oxoglutarate + Carbon dioxide + Nicotinamide adenine dinucleotide - reduced in the cytosol. isocitrate dehydrogenase NAD irreversible, no gene assigned.
- 2-Oxoglutarate + proton + Thiamine diphosphate -> 3-Carboxy-1-hydroxypropyl-ThPP + Carbon dioxide in the cytosol. 2-oxoglutarate dehydrogenase (EC 1.2.4.2), encoded by 1182724.3.4510_13.peg or 1182724.3.533_11.peg or 1182724.3.534_12.peg. MetaNetX MNXR70375.
- 3-Carboxy-1-hydroxypropyl-ThPP + lipoamide <-> S-Succinyldihydrolipoamide + Thiamine diphosphate in the cytosol. 3-Carboxy-1-hydroxypropyl-ThPP:lipoamide (EC 1.2.4.2), encoded by 1182724.3.4510_13.peg or 1182724.3.533_11.peg or 1182724.3.534_12.peg. MetaNetX MNXR79613.
- Isocitrate + Nicotinamide adenine dinucleotide phosphate -> 2-Oxoglutarate + Carbon dioxide + Nicotinamide adenine dinucleotide phosphate - reduced in the cytosol. Isocitrate Dehydrogenase (NADP) (EC 1.1.1.42), encoded by 1182724.3.965_7.peg.
- Isocitrate -> glyoxylate + Succinate in the cytosol. Isocitrate lyase (EC 4.1.3.1), encoded by 1182724.3.3993_41.peg. MetaNetX MNXR31733.
- Flavin adenine dinucleotide oxidized + Succinate -> Flavin adenine dinucleotide reduced + Fumarate in the cytosol. succinate dehydrogenase, no gene assigned.
- Fumarate + Menaquinol 8 -> Menaquinone 8 + Succinate in the cytosol. fumarate reductase (EC 1.3.99.1), encoded by 1182724.3.4144_26.peg or 1182724.3.4145_24.peg. MetaNetX MNXR26704.
- L-malate + Menaquinone 8 -> Menaquinol 8 + Oxaloacetate in the cytosol. Malate dehydrogenase (menaquinone 8 as acceptor) (EC 1.1.5.4), encoded by 1182724.3.2091_40.peg. MetaNetX MNXR26688.
- L-malate + Nicotinamide adenine dinucleotide <-> proton + Nicotinamide adenine dinucleotide - reduced + Oxaloacetate in the cytosol. Malate Dehydrogenase (EC 1.1.1.299, 1.1.1.37), encoded by 1182724.3.3183_38.peg or 1182724.3.618_38.peg. Rhea 21435; KEGG R00342; MetaNetX MNXR101439.
- ITP(3-) + Oxaloacetate -> Carbon dioxide + IDP(3-) + Phosphoenolpyruvate in the cytosol. ITP oxaloacetate carboxy lyase adding ITP phosphoenolpyruvate forming, irreversible, encoded by A1YY_RS04880.
- Citrate + Coenzyme A + proton <-> Acetyl-CoA + Water + Oxaloacetate in the cytosol. Oxaloacetate synthase, reversible (EC 2.3.3.1, 2.3.3.3, 4.1.3.7), encoded by 1182724.3.527.peg. MetaNetX MNXR1298.
- ATP + Oxaloacetate -> ADP + Carbon dioxide + Phosphoenolpyruvate in the cytosol. phosphoenolpyruvate carboxykinase (EC 4.1.1.49), encoded by A1YY_RS06190.
- Menaquinone 8 + Succinate -> Fumarate + Menaquinol 8 in the cytosol. succinate dehydrogenase (irreversible) (menaquinone8), encoded by 1182724.3.529_29.peg or 1182724.3.530_33.peg.
- 2-Demethylmenaquinol 8 + Fumarate -> 2-Demethylmenaquinone 8 + Succinate in the cytosol. fumarate reductase (EC 1.3.99.1), encoded by 1182724.3.4144_26.peg or 1182724.3.4145_24.peg. MetaNetX MNXR69006.
- Ubiquinone-8 + Succinate -> Fumarate + Ubiquinol-8 in the cytosol. succinate dehydrogenase (irreversible) (EC 1.3.5.2), encoded by 1182724.3.529_29.peg or 1182724.3.530_33.peg. MetaNetX MNXR69008.
- Fumarate + Ubiquinol-8 -> Ubiquinone-8 + Succinate in the cytosol. fumarate reductase (EC 1.3.99.1), no gene assigned.
- ATP + Coenzyme A + Succinate <-> ADP + hydrogenphosphate + Succinyl-CoA in the cytosol. succinyl-CoA synthetase (ADP-forming) (EC 6.2.1.5), encoded by 1182724.3.535_21.peg or 1182724.3.536_20.peg. MetaNetX MNXR4958.
- dihydrolipoamide + Succinyl-CoA -> S-Succinyldihydrolipoamide + Coenzyme A in the cytosol. succinyl-CoA:enzyme N6-(dihydrolipoyl)lysine S-succinyltransferase, irreversible, encoded by 1182724.3.4510_13.peg or 1182724.3.533_11.peg or 1182724.3.534_12.peg.
- Fumarate + Water <-> L-malate in the cytosol. Fumarase (EC 4.2.1.2), encoded by 1182724.3.1463_36.peg or 1182724.3.1464_34.peg or 1182724.3.4111_34.peg or 1182724.3.4129_36.peg or 1182724.3.540_37.peg. Rhea 12463; KEGG R01082; MetaNetX MNXR99705.
- Flavin adenine dinucleotide oxidized + L-malate -> Flavin adenine dinucleotide reduced + Oxaloacetate in the cytosol. (S)-Malate:FAD oxidoreductase, irreversible, encoded by A1YY_RS12180 or WP_001600197.1.
- L-malate + Ubiquinone-8 -> Oxaloacetate + Ubiquinol-8 in the cytosol. Malate dehydrogenase (ubiquinone 8 as acceptor) (EC 1.1.5.4), encoded by 1182724.3.2091_40.peg. MetaNetX MNXR69427.
- L-malate + Nicotinamide adenine dinucleotide -> Carbon dioxide + Nicotinamide adenine dinucleotide - reduced + Pyruvate in the cytosol. malic enzyme (NAD) (EC 1.1.1.38), encoded by A1YY_RS15710 or WP_000433464.1. MetaNetX MNXR3470.
- Citrate -> Acetate + Oxaloacetate in the cytosol. Citrate Lyase (EC 4.1.3.6), encoded by A1YY_RS20000 or A1YY_RS20005 or A1YY_RS19995. Rhea 10763; KEGG R00362; MetaNetX MNXR96731.
- Flavin adenine dinucleotide reduced + Ubiquinone-8 <-> Flavin adenine dinucleotide oxidized + Ubiquinol-8 in the cytosol. succinate dehyrdogenase (EC 1.3.99.1), encoded by ((A1YY_RS19560 or A1YY_RS02335 or WP_000775540.1) and (A1YY_RS19555 or A1YY_RS02340)) or A1YY_RS19570 or A1YY_RS19565. MetaNetX MNXR84240.